# Terpenoid backbone biosynthesis - Promicromonospora sp. MS192
KEGG pathway proz00900
Organism: Promicromonospora sp. MS192 (Prokaryotes > Bacteria > Actinomycetota > Promicromonospora)
Derived from the reference map by orthology, which does not show that the pathway is active here.
Only part of this genome's gene assignments is listed here.
Class: Metabolism > Metabolism of terpenoids and polyketides

C5 isoprenoid biosynthesis, non-mevalonate pathway (module M00096, complete in this genome):
Step 1: D-Glyceraldehyde 3-phosphate + Pyruvate <=> 1-Deoxy-D-xylulose 5-phosphate. Reaction R05636.
Step 2: 1-Deoxy-D-xylulose 5-phosphate => 2-C-Methyl-D-erythritol 4-phosphate. 2-C-Methyl-D-erythritol 4-phosphate + NADP+ <=> 1-Deoxy-D-xylulose 5-phosphate + NADPH + H+ (R05688, EC 1.1.1.267). Catalysed by 1-deoxy-D-xylulose-5-phosphate reductoisomerase: dxr (ACO229_13095).
Step 3: 2-C-Methyl-D-erythritol 4-phosphate => 4-(Cytidine 5'-diphospho)-2-C-methyl-D-erythritol. Reaction R05633.
Step 4: 4-(Cytidine 5'-diphospho)-2-C-methyl-D-erythritol => 2-Phospho-4-(cytidine 5'-diphospho)-2-C-methyl-D-erythritol. Reaction R05634.
Step 5: 2-Phospho-4-(cytidine 5'-diphospho)-2-C-methyl-D-erythritol => 2-C-Methyl-D-erythritol 2,4-cyclodiphosphate. Reaction R05637.
Step 6: 2-C-Methyl-D-erythritol 2,4-cyclodiphosphate => 1-Hydroxy-2-methyl-2-butenyl 4-diphosphate. 2-C-Methyl-D-erythritol 2,4-cyclodiphosphate + 2 Reduced ferredoxin <=> 1-Hydroxy-2-methyl-2-butenyl 4-diphosphate + H2O + 2 Oxidized ferredoxin (R08689, EC 1.17.7.1). Catalysed by (E)-4-hydroxy-3-methylbut-2-enyl-diphosphate synthase: ispG (ACO229_13075). Alternatively: 1-Hydroxy-2-methyl-2-butenyl 4-diphosphate + H2O + Oxidized flavodoxin <=> 2-C-Methyl-D-erythritol 2,4-cyclodiphosphate + Reduced flavodoxin (R10859, EC 1.17.7.3). Catalysed by (E)-4-hydroxy-3-methylbut-2-enyl-diphosphate synthase: ispG.
Step 7: 1-Hydroxy-2-methyl-2-butenyl 4-diphosphate => Isopentenyl diphosphate. Reaction R05884.
Step 8: Isopentenyl diphosphate <=> Dimethylallyl diphosphate (R01123, EC 5.3.3.2). Catalysed by isopentenyl-diphosphate Delta-isomerase: idi (ACO229_02365).

C10-C20 isoprenoid biosynthesis, bacteria (module M00364, complete in this genome):
Step 1: Dimethylallyl diphosphate + Isopentenyl diphosphate => Geranyl diphosphate. Dimethylallyl diphosphate + Isopentenyl diphosphate <=> Diphosphate + Geranyl diphosphate (R01658, EC 2.5.1.1). Catalysed by geranylgeranyl diphosphate synthase, type II: ACO229_02360.
Step 2: Geranyl diphosphate + Isopentenyl diphosphate => trans,trans-Farnesyl diphosphate. Geranyl diphosphate + Isopentenyl diphosphate <=> Diphosphate + trans,trans-Farnesyl diphosphate (R02003, EC 2.5.1.10). Catalysed by geranylgeranyl diphosphate synthase, type II: ACO229_02360.
Step 3: trans,trans-Farnesyl diphosphate + Isopentenyl diphosphate => Geranylgeranyl diphosphate. trans,trans-Farnesyl diphosphate + Isopentenyl diphosphate <=> Diphosphate + Geranylgeranyl diphosphate (R02061, EC 2.5.1.29). Catalysed by geranylgeranyl diphosphate synthase, type II: ACO229_02360.

Modules complete in this genome:
- C10-C20 isoprenoid biosynthesis, bacteria (M00364)
- C5 isoprenoid biosynthesis, non-mevalonate pathway (M00096)
